Glycerophospholipid metabolism in Staphylococcus epidermidis NIHLM018 (part 1 of 2)
Subsystem of AGORA2 Staphylococcus epidermidis NIHLM018, a genome-scale metabolic model of Staphylococcus epidermidis NIHLM018, version 2.01. It holds 176 reactions and 66 genes.

- 14-methyl-hexa-decanoyl-ACP + CoA ⇌ acyl carrier protein + fa12coa,Anteiso-C17:0 CoA Anteisoheptadecanoyl-CoA in the cytosol. 14-methyl-hexa-decanoyl-ACP[acyl-carrier-protein] transferase (EC 2.3.1.180), encoded by HMPREF9979_RS07115 or WP_001830062.1.
- 2-methylbutanoyl-CoA(4-) + acyl carrier protein ⇌ 2-methylbutanoyl-ACP,2-methylbutyryl-ACP + CoA in the cytosol. 2-methylbutanoyl-CoA[acyl-carrier-protein] transferase (EC 2.3.1.180), encoded by WP_001830062.1 or HMPREF9979_RS07115.
- 12-methyl-tetra-decanoyl-ACP + CoA ⇌ acyl carrier protein + fa4coa,Anteiso-C15:0 CoA Anteisopentadecanoyl-CoA in the cytosol. 12-methyl-tetra-decanoyl-ACP[acyl-carrier-protein] transferase (EC 2.3.1.180), encoded by HMPREF9979_RS07115 or WP_001830062.1.
- acyl carrier protein + isobutyryl-CoA(4-) ⇌ 2-methylpropionyl-ACP,isobutyryl-ACP + CoA in the cytosol. 2-methylpropionyl-CoA[acyl-carrier-protein] transferase (EC 2.3.1.180), encoded by HMPREF9979_RS07115 or WP_001830062.1.
- 14-methyl-pentadecanoyl-ACP + CoA ⇌ acyl carrier protein + fa6coa,Iso-C16:0 CoA Isohexadecanoyl-CoA in the cytosol. 14-methyl-pentadecanoyl-ACP[acyl-carrier-protein] transferase (EC 2.3.1.180), encoded by HMPREF9979_RS07115 or WP_001830062.1.
- 15-methyl-hexa-decanoyl-ACP + CoA ⇌ acyl carrier protein + fa11coa, Iso-C17:0 CoA Isoheptadecanoyl-CoA in the cytosol. 15-methyl-hexa-decanoyl-ACP[acyl-carrier-protein] transferase (EC 2.3.1.180), encoded by HMPREF9979_RS07115 or WP_001830062.1.
- 13-methyl-tetra-decanoyl-ACP + CoA ⇌ acyl carrier protein + fa3coa,Iso-C15:0 CoA Isopentadecanoyl-CoA in the cytosol. 13-methyl-tetra-decanoyl-ACP[acyl-carrier-protein] transferase (EC 2.3.1.180), encoded by HMPREF9979_RS07115 or WP_001830062.1.
- 12-methyl-tridecanoyl-ACP + CoA ⇌ acyl carrier protein + fa1coa,Iso-C14:0 CoA Isotetradecanoyl-CoA in the cytosol. 12-methyl-tridecanoyl-ACP[acyl-carrier-protein] transferase (EC 2.3.1.180), encoded by WP_001830062.1 or HMPREF9979_RS07115.
- acyl carrier protein + Isovaleryl-CoA ⇌ 3-methylbutanoyl-ACP,isovaleryl-ACP + CoA in the cytosol. 3-methylbutanoyl-CoA[acyl-carrier-protein] transferase (EC 2.3.1.180), encoded by HMPREF9979_RS07115 or WP_001830062.1.
- CoA + Palmitoyl-ACP (n-C16:0ACP) ⇌ acyl carrier protein + Palmitoyl-CoA (n-C16:0CoA) in the cytosol. hexadecanoyl-ACP[acyl-carrier-protein] transferase (EC 2.3.1.180), encoded by HMPREF9979_RS07115 or WP_001830062.1.
- CoA + Octadecanoyl-ACP (n-C18:0ACP) ⇌ acyl carrier protein + Stearoyl-CoA (n-C18:0CoA) in the cytosol. stearyl-ACP[acyl-carrier-protein] transferase (EC 2.3.1.180), encoded by WP_001830062.1 or HMPREF9979_RS07115.
- CoA + Myristoyl-ACP (n-C14:0ACP) ⇌ acyl carrier protein + Tetradecanoyl-CoA (n-C14:0CoA) in the cytosol. tetradecanoyl-ACP[acyl-carrier-protein] transferase (EC 2.3.1.180), encoded by WP_001830062.1 or HMPREF9979_RS07115.
- 1-tetradecanoyl-sn-glycerol 3-phosphate + Tetradecanoyl-CoA (n-C14:0CoA) → CoA + 1,2-ditetradecanoyl-sn-glycerol 3-phosphate in the cytosol. myristoyl-1-acylglycerol-3-phosphate O-acyltransferase (EC 2.3.1.51), encoded by HMPREF9979_RS08575 or EQW00_RS05675 [WP_001830872.1].
- CTP + H+ + 1,2-ditetradecanoyl-sn-glycerol 3-phosphate → CDP-1,2-ditetradecanoylglycerol + Diphosphate in the cytosol. CDP-diacylglycerol synthetase (n-C14:0) (EC 2.7.7.41), encoded by HMPREF9979_RS07265 or EQW00_RS07940 [WP_001829499.1].
- CDP-1,2-ditetradecanoylglycerol + Glycerol 3-phosphate → CMP + H+ + Phosphatidylglycerophosphate (ditetradecanoyl, n-C14:0) in the cytosol. Phosphatidylglycerol synthase (n-C14:0) (EC 2.7.8.5), encoded by WP_002439546.1 or HMPREF9979_RS07375.
- 1-octadecanoyl-sn-glycerol 3-phosphate + Stearoyl-CoA (n-C18:0CoA) → CoA + 1,2-dioctadecanoyl-sn-glycerol 3-phosphate in the cytosol. stearoyl-1-acylglycerol-3-phosphate O-acyltransferase (EC 2.3.1.51), encoded by HMPREF9979_RS08575 or EQW00_RS05675 [WP_001830872.1].
- CTP + H+ + 1,2-dioctadecanoyl-sn-glycerol 3-phosphate → CDP-1,2-dioctadecanoylglycerol + Diphosphate in the cytosol. CDP-diacylglycerol synthetase (n-C18:0) (EC 2.7.7.41), encoded by HMPREF9979_RS07265 or EQW00_RS07940 [WP_001829499.1].
- CDP-1,2-dioctadecanoylglycerol + Glycerol 3-phosphate → CMP + H+ + Phosphatidylglycerophosphate (dioctadecanoyl, n-C18:0) in the cytosol. Phosphatidylglycerol synthase (n-C18:0) (EC 2.7.8.5), encoded by HMPREF9979_RS07375 or WP_002439546.1.
- H2O + Phosphatidylglycerophosphate (dioctadecanoyl, n-C18:0) → Phosphatidylglycerol (dioctadecanoyl, n-C18:0) + phosphate in the cytosol. phosphatidylglycerol phosphate phosphatase (n-C18:0) (EC 3.1.3.27), no gene assigned.
- 2 Phosphatidylglycerol (dioctadecanoyl, n-C18:0) ⇌ cardiolipin (tetraoctadecanoyl, n-C18:0) + Glycerol in the cytosol. stearoyl-cardiolipin synthase (EC 2.7.8.-), encoded by HMPREF9979_RS07540 or HMPREF9979_RS03385.
- 2 Phosphatidylglycerol (ditetradecanoyl, n-C14:0) ⇌ cardiolipin (tetratetradecanoyl, n-C14:0) + Glycerol in the cytosol. myristoyl-cardiolipin synthase (EC 2.7.8.-), encoded by HMPREF9979_RS07540 or HMPREF9979_RS03385.
- 2 Phosphatidylglycerol (dihexadecanoyl, n-C16:0) ⇌ cardiolipin (tetrahexadecanoyl, n-C16:0) + Glycerol in the cytosol. palmitoyl-cardiolipin synthase (EC 2.7.8.-), encoded by HMPREF9979_RS07540 or HMPREF9979_RS03385.
- 2 Phosphatidylglycerol (12-methyl-tetradecanoyl, anteiso-C15) ⇌ cardiolipin (12-methyl-tetradecanoyl, anteiso-C15) + Glycerol in the cytosol. anteisopentadecanoyl-cardiolipin synthase (EC 2.7.8.-), encoded by HMPREF9979_RS07540 or HMPREF9979_RS03385.
- 2 Phosphatidylglycerol (14-methyl-hexadecanoyl, anteiso-C17) ⇌ cardiolipin (14-methyl-hexadecanoyl, anteiso-C17) + Glycerol in the cytosol. anteisoheptadecanoyl-cardiolipin synthase (EC 2.7.8.-), encoded by HMPREF9979_RS03385 or HMPREF9979_RS07540.
- 2 Phosphatidylglycerol (12-methyltridecanoyl, iso-C14) ⇌ cardiolipin (12-methyl-tridecanoyl, iso-C14) + Glycerol in the cytosol. isotetradecanoyl-cardiolipin synthase (EC 2.7.8.-), encoded by HMPREF9979_RS03385 or HMPREF9979_RS07540.
- 2 Phosphatidylglycerol (13-methyltetradecanoyl, iso-C15) ⇌ cardiolipin (13-methyl-tetradecanoyl, iso-C15) + Glycerol in the cytosol. isopentadecanoyl-cardiolipin synthase (EC 2.7.8.-), encoded by HMPREF9979_RS03385 or HMPREF9979_RS07540.
- 2 Phosphatidylglycerol (14-methylpentadecanoyl, iso-C16) ⇌ cardiolipin (14-methyl-pentadecanoyl, iso-C16) + Glycerol in the cytosol. isohexadecanoyl-cardiolipin synthase (EC 2.7.8.-), encoded by HMPREF9979_RS07540 or HMPREF9979_RS03385.
- 2 Phosphatidylglycerol (15-methyl-hexadecanoyl, iso-C17) ⇌ cardiolipin (15-methyl-hexadecanoyl, iso-C17) + Glycerol in the cytosol. isoheptadecanoyl-cardiolipin synthase (EC 2.7.8.-), encoded by HMPREF9979_RS07540 or HMPREF9979_RS03385.
- Glycerol 3-phosphate + H2O ⇌ Glycerol + phosphate in the cytosol. Glycerol-3-phosphate phosphohydrolase, encoded by WP_002438460.1.
- Glycerol + NAD+ → glycerone + H+ + NADH in the cytosol. Glycerol dehydrogenase (EC 1.1.1.6), encoded by (HMPREF9979_RS05345 or EQW00_RS01175 [WP_001830573.1]) or (HMPREF9979_RS05345 or EQW00_RS01175 [WP_001830573.1]).
- ATP + Glycerol → ADP + Glycerol 3-phosphate + H+ in the cytosol. Glycerol Kinase (EC 2.7.1.30), encoded by HMPREF9979_RS07455 or WP_002501856.1.
- Dodecanoyl-ACP (n-C12:0ACP) + Glycerol 3-phosphate → 1-acyl-sn-glycerol 3-phosphate(2-) + acyl carrier protein in the cytosol. glycerol-3-phosphate acyltransferase (C12:0) (EC 2.3.1.15), encoded by WP_001831258.1 or (HMPREF9979_RS09390 and HMPREF9979_RS07110).
- 1-acyl-sn-glycerol 3-phosphate(2-) + Dodecanoyl-ACP (n-C12:0ACP) → acyl carrier protein + 1,2-didodecanoyl-sn-glycerol 3-phosphate in the cytosol. 1-tetradecanoyl-sn-glycerol 3-phosphate O-acyltransferase (n-C12:0) (EC 2.3.1.51), encoded by EQW00_RS05675 [WP_001830872.1] or HMPREF9979_RS08575.
- CTP + H+ + 1,2-didodecanoyl-sn-glycerol 3-phosphate → CDP-1,2-didodecanoylglycerol + Diphosphate in the cytosol. CDP-diacylglycerol synthetase (n-C12:0) (EC 2.7.7.41), encoded by HMPREF9979_RS07265 or EQW00_RS07940 [WP_001829499.1].
- CDP-1,2-didodecanoylglycerol + Glycerol 3-phosphate → CMP + H+ + Phosphatidylglycerophosphate (didodecanoyl, n-C12:0) in the cytosol. Phosphatidylglycerol synthase (n-C12:0) (EC 2.7.8.5), encoded by WP_002439546.1 or HMPREF9979_RS07375.
- 1-acyl-sn-glycerol 3-phosphate(2-) + H2O → laurate + Glycerol 3-phosphate + H+ in the cytosol. Lysophospholipase L1 (2-acylglycerophosphotidate, n-C12:0) (EC 3.1.1.5), encoded by EQW00_RS05520 [WP_001830886.1] or HMPREF9979_RS03605 or HMPREF9979_RS07465 or EQW00_RS07735 [WP_002456557.1].
- Glycerol 3-phosphate + Myristoyl-ACP (n-C14:0ACP) → 1-tetradecanoyl-sn-glycerol 3-phosphate + acyl carrier protein in the cytosol. glycerol-3-phosphate acyltransferase (C14:0) (EC 2.3.1.15), encoded by WP_001831258.1 or (HMPREF9979_RS07110 and HMPREF9979_RS09390).
- 1-tetradecanoyl-sn-glycerol 3-phosphate + Myristoyl-ACP (n-C14:0ACP) → acyl carrier protein + 1,2-ditetradecanoyl-sn-glycerol 3-phosphate in the cytosol. 1-tetradecanoyl-sn-glycerol 3-phosphate O-acyltransferase (n-C14:0) (EC 2.3.1.51), encoded by EQW00_RS05675 [WP_001830872.1] or HMPREF9979_RS08575.
- 1-tetradecanoyl-sn-glycerol 3-phosphate + H2O → Glycerol 3-phosphate + H+ + tetradecanoate (n-C14:0) in the cytosol. Lysophospholipase L1 (2-acylglycerophosphotidate, n-C14:0) (EC 3.1.1.5), encoded by HMPREF9979_RS07465 or EQW00_RS07735 [WP_002456557.1] or EQW00_RS05520 [WP_001830886.1] or HMPREF9979_RS03605.
- Glycerol 3-phosphate + cis-tetradec-7-enoyl-[acyl-carrier protein] (n-C14:1) → 1-tetradec-7-enoyl-sn-glycerol 3-phosphate + acyl carrier protein in the cytosol. glycerol-3-phosphate acyltransferase (C14:1) (EC 2.3.1.15), encoded by WP_001831258.1 or (HMPREF9979_RS09390 and HMPREF9979_RS07110).
- 1-tetradec-7-enoyl-sn-glycerol 3-phosphate + cis-tetradec-7-enoyl-[acyl-carrier protein] (n-C14:1) → acyl carrier protein + 1,2-ditetradec-7-enoyl-sn-glycerol 3-phosphate in the cytosol. 1-tetradec-7-enoyl-sn-glycerol 3-phosphate O-acyltransferase (n-C14:1) (EC 2.3.1.51), encoded by EQW00_RS05675 [WP_001830872.1] or HMPREF9979_RS08575.
- CTP + H+ + 1,2-ditetradec-7-enoyl-sn-glycerol 3-phosphate → CDP-1,2-ditetradec-7-enoylglycerol + Diphosphate in the cytosol. CDP-diacylglycerol synthetase (n-C14:1) (EC 2.7.7.41), encoded by HMPREF9979_RS07265 or EQW00_RS07940 [WP_001829499.1].
- CDP-1,2-ditetradec-7-enoylglycerol + Glycerol 3-phosphate → CMP + H+ + Phosphatidylglycerophosphate (ditetradec-7-enoyl, n-C14:1) in the cytosol. Phosphatidylglycerol synthase (n-C14:1) (EC 2.7.8.5), encoded by HMPREF9979_RS07375 or WP_002439546.1.
- 1-tetradec-7-enoyl-sn-glycerol 3-phosphate + H2O → Glycerol 3-phosphate + H+ + tetradecenoate (n-C14:1) in the cytosol. Lysophospholipase L1 (2-acylglycerophosphotidate, n-C14:1) (EC 3.1.1.5), encoded by HMPREF9979_RS03605 or EQW00_RS05520 [WP_001830886.1] or EQW00_RS07735 [WP_002456557.1] or HMPREF9979_RS07465.
- Glycerol 3-phosphate + Palmitoyl-ACP (n-C16:0ACP) → 1-hexadecanoyl-sn-glycerol 3-phosphate + acyl carrier protein in the cytosol. glycerol-3-phosphate acyltransferase (C16:0) (EC 2.3.1.15), encoded by WP_001831258.1 or (HMPREF9979_RS07110 and HMPREF9979_RS09390).
- 1-hexadecanoyl-sn-glycerol 3-phosphate + Palmitoyl-CoA (n-C16:0CoA) → CoA + 1,2-dihexadecanoyl-sn-glycerol 3-phosphate in the cytosol. palmitoyl-1-acylglycerol-3-phosphate O-acyltransferase (EC 2.3.1.51), encoded by EQW00_RS05675 [WP_001830872.1] or HMPREF9979_RS08575.
- CTP + H+ + 1,2-dihexadecanoyl-sn-glycerol 3-phosphate → CDP-1,2-dihexadecanoylglycerol + Diphosphate in the cytosol. CDP-diacylglycerol synthetase (n-C16:0) (EC 2.7.7.41), encoded by HMPREF9979_RS07265 or EQW00_RS07940 [WP_001829499.1].
- CDP-1,2-dihexadecanoylglycerol + Glycerol 3-phosphate → CMP + H+ + Phosphatidylglycerophosphate (dihexadecanoyl, n-C16:0) in the cytosol. Phosphatidylglycerol synthase (n-C16:0) (EC 2.7.8.5), encoded by HMPREF9979_RS07375 or WP_002439546.1.
- 1-hexadecanoyl-sn-glycerol 3-phosphate + Palmitoyl-ACP (n-C16:0ACP) → acyl carrier protein + 1,2-dihexadecanoyl-sn-glycerol 3-phosphate in the cytosol. 1-hexadecanoyl-sn-glycerol 3-phosphate O-acyltransferase (n-C16:0) (EC 2.3.1.51), encoded by EQW00_RS05675 [WP_001830872.1] or HMPREF9979_RS08575.
- 1-hexadecanoyl-sn-glycerol 3-phosphate + H2O → Glycerol 3-phosphate + H+ + Hexadecanoate (n-C16:0) in the cytosol. Lysophospholipase L1 (2-acylglycerophosphotidate, n-C16:0) (EC 3.1.1.5), encoded by HMPREF9979_RS07465 or EQW00_RS07735 [WP_002456557.1] or EQW00_RS05520 [WP_001830886.1] or HMPREF9979_RS03605.
- Glycerol 3-phosphate + cis-hexadec-9-enoyl-[acyl-carrier protein] (n-C16:1) → 1-hexadec-9-enoyl-sn-glycerol 3-phosphate + acyl carrier protein in the cytosol. glycerol-3-phosphate acyltransferase (C16:1) (EC 2.3.1.15), encoded by WP_001831258.1 or (HMPREF9979_RS09390 and HMPREF9979_RS07110).
- 1-hexadec-9-enoyl-sn-glycerol 3-phosphate + cis-hexadec-9-enoyl-[acyl-carrier protein] (n-C16:1) → acyl carrier protein + 1,2-dihexadec-9-enoyl-sn-glycerol 3-phosphate in the cytosol. 1-hexadec-7-enoyl-sn-glycerol 3-phosphate O-acyltransferase (n-C16:1) (EC 2.3.1.51), encoded by EQW00_RS05675 [WP_001830872.1] or HMPREF9979_RS08575.
- CTP + H+ + 1,2-dihexadec-9-enoyl-sn-glycerol 3-phosphate → CDP-1,2-dihexadec-9-enoylglycerol + Diphosphate in the cytosol. CDP-diacylglycerol synthetase (n-C16:1) (EC 2.7.7.41), encoded by EQW00_RS07940 [WP_001829499.1] or HMPREF9979_RS07265.
- CDP-1,2-dihexadec-9-enoylglycerol + Glycerol 3-phosphate → CMP + H+ + Phosphatidylglycerophosphate (dihexadec-9-enoyl, n-C16:1) in the cytosol. Phosphatidylglycerol synthase (n-C16:1) (EC 2.7.8.5), encoded by HMPREF9979_RS07375 or WP_002439546.1.
- 1-hexadec-9-enoyl-sn-glycerol 3-phosphate + H2O → Glycerol 3-phosphate + H+ + Hexadecenoate (n-C16:1) in the cytosol. Lysophospholipase L1 (2-acylglycerophosphotidate, n-C16:1) (EC 3.1.1.5), encoded by HMPREF9979_RS03605 or EQW00_RS05520 [WP_001830886.1] or EQW00_RS07735 [WP_002456557.1] or HMPREF9979_RS07465.
- Glycerol 3-phosphate + Octadecanoyl-ACP (n-C18:0ACP) → 1-octadecanoyl-sn-glycerol 3-phosphate + acyl carrier protein in the cytosol. glycerol-3-phosphate acyltransferase (C18:0) (EC 2.3.1.15), encoded by WP_001831258.1 or (HMPREF9979_RS07110 and HMPREF9979_RS09390).
- 1-octadecanoyl-sn-glycerol 3-phosphate + Octadecanoyl-ACP (n-C18:0ACP) → acyl carrier protein + 1,2-dioctadecanoyl-sn-glycerol 3-phosphate in the cytosol. 1-octadecanoyl-sn-glycerol 3-phosphate O-acyltransferase (n-C18:0) (EC 2.3.1.51), encoded by HMPREF9979_RS08575 or EQW00_RS05675 [WP_001830872.1].
- H2O + 1,2-dioctadecanoyl-sn-glycerol 3-phosphate → 1,2-Diacyl-sn-glycerol (dioctadecanoyl, n-C18:0) + phosphate in the cytosol. Phosphatidate phosphatase (n-C18:0) (EC 3.1.3.4), no gene assigned.
- 1,2-Diacyl-sn-glycerol (dioctadecanoyl, n-C18:0) + ATP → ADP + H+ + 1,2-dioctadecanoyl-sn-glycerol 3-phosphate in the cytosol. diacylglycerol kinase (n-C18:0) (EC 2.7.1.107), encoded by HMPREF9979_RS08740 or WP_002440082.1 or WP_001830377.1.
- 1-octadecanoyl-sn-glycerol 3-phosphate + H2O → Glycerol 3-phosphate + H+ + octadecanoate (n-C18:0) in the cytosol. Lysophospholipase L1 (2-acylglycerophosphotidate, n-C18:0) (EC 3.1.1.5), encoded by HMPREF9979_RS03605 or EQW00_RS05520 [WP_001830886.1] or EQW00_RS07735 [WP_002456557.1] or HMPREF9979_RS07465.
- Glycerol 3-phosphate + cis-octadec-11-enoyl-[acyl-carrier protein] (n-C18:1) → 1-octadec-11-enoyl-sn-glycerol 3-phosphate + acyl carrier protein in the cytosol. glycerol-3-phosphate acyltransferase (C18:1) (EC 2.3.1.15), encoded by WP_001831258.1 or (HMPREF9979_RS09390 and HMPREF9979_RS07110).
- 1-octadec-11-enoyl-sn-glycerol 3-phosphate + cis-octadec-11-enoyl-[acyl-carrier protein] (n-C18:1) → acyl carrier protein + 1,2-dioctadec-11-enoyl-sn-glycerol 3-phosphate in the cytosol. 1-octadec-7-enoyl-sn-glycerol 3-phosphate O-acyltransferase (n-C18:1) (EC 2.3.1.51), encoded by HMPREF9979_RS08575 or EQW00_RS05675 [WP_001830872.1].
- CTP + H+ + 1,2-dioctadec-11-enoyl-sn-glycerol 3-phosphate → CDP-1,2-dioctadec-11-enoylglycerol + Diphosphate in the cytosol. CDP-diacylglycerol synthetase (n-C18:1) (EC 2.7.7.41), encoded by HMPREF9979_RS07265 or EQW00_RS07940 [WP_001829499.1].
- CDP-1,2-dioctadec-11-enoylglycerol + Glycerol 3-phosphate → CMP + H+ + Phosphatidylglycerophosphate (dioctadec-11-enoyl, n-C18:1) in the cytosol. Phosphatidylglycerol synthase (n-C18:1) (EC 2.7.8.5), encoded by WP_002439546.1 or HMPREF9979_RS07375.
- 1-octadec-11-enoyl-sn-glycerol 3-phosphate + H2O → Glycerol 3-phosphate + H+ + octadecenoate (n-C18:1) in the cytosol. Lysophospholipase L1 (2-acylglycerophosphotidate, n-C18:1) (EC 3.1.1.5), encoded by HMPREF9979_RS07465 or EQW00_RS07735 [WP_002456557.1] or EQW00_RS05520 [WP_001830886.1] or HMPREF9979_RS03605.
- fa4coa,Anteiso-C15:0 CoA Anteisopentadecanoyl-CoA + Glycerol 3-phosphate + H+ → 1-anteisopentadecanoyl-sn-glycerol 3-phosphate (12-methyl-tetradecanoyl, anteiso-C15) + CoA in the cytosol. anteisopentadecanoyl-glycerol-3-phosphate O-acyltransferase (EC 2.3.1.15), encoded by WP_001831258.1 or (HMPREF9979_RS07110 and HMPREF9979_RS09390).
- 1-anteisopentadecanoyl-sn-glycerol 3-phosphate (12-methyl-tetradecanoyl, anteiso-C15) + fa4coa,Anteiso-C15:0 CoA Anteisopentadecanoyl-CoA → CoA + H+ + 1,2-dianteisopentadecanoyl-sn-glycerol 3-phosphate (12-methyl-tetradecanoyl, anteiso-C15) in the cytosol. anteisopentadecanoyl-1-acylglycerol-3-phosphate O-acyltransferase (EC 2.3.1.51), encoded by EQW00_RS05675 [WP_001830872.1] or HMPREF9979_RS08575.
- CTP + H+ + 1,2-dianteisopentadecanoyl-sn-glycerol 3-phosphate (12-methyl-tetradecanoyl, anteiso-C15) → CDP-1,2-dianteisopentadecanoylglycerol (12-methyl-tetradecanoyl, anteiso-C15) + Diphosphate in the cytosol. anteisopentadecanoyl-phosphatidate cytidylyltransferase (EC 2.7.7.41), encoded by EQW00_RS07940 [WP_001829499.1] or HMPREF9979_RS07265.
- CDP-1,2-dianteisopentadecanoylglycerol (12-methyl-tetradecanoyl, anteiso-C15) + Glycerol 3-phosphate → CMP + H+ + Phosphatidylglycerophosphate (12-methyl-tetradecanoyl, anteiso-C15) in the cytosol. anteisopentadecanoyl-CDPdiacylglycerolsn-glycerol-3-phosphate 3-phosphatidyltransferase (EC 2.7.8.5), encoded by WP_002439546.1 or HMPREF9979_RS07375.
- fa12coa,Anteiso-C17:0 CoA Anteisoheptadecanoyl-CoA + Glycerol 3-phosphate → 1-anteisoheptadecanoyl-sn-glycerol 3-phosphate (14-methyl-hexadecanoyl, anteiso-C17) + CoA in the cytosol. anteisoheptadecanoyl-glycerol-3-phosphate O-acyltransferase (EC 2.3.1.15), encoded by WP_001831258.1 or (HMPREF9979_RS07110 and HMPREF9979_RS09390).
- 1-anteisoheptadecanoyl-sn-glycerol 3-phosphate (14-methyl-hexadecanoyl, anteiso-C17) + fa12coa,Anteiso-C17:0 CoA Anteisoheptadecanoyl-CoA → CoA + 1,2-dianteisoheptadecanoyl-sn-glycerol 3-phosphate (14-methyl-hexadecanoyl, anteiso-C17) in the cytosol. anteisoheptadecanoyl-1-acylglycerol-3-phosphate O-acyltransferase (EC 2.3.1.51), encoded by EQW00_RS05675 [WP_001830872.1] or HMPREF9979_RS08575.
- CTP + H+ + 1,2-dianteisoheptadecanoyl-sn-glycerol 3-phosphate (14-methyl-hexadecanoyl, anteiso-C17) → CDP-1,2-dianteisoheptadecanoylglycerol (14-methyl-hexadecanoyl, anteiso-C17) + Diphosphate in the cytosol. anteisoheptadecanoyl-phosphatidate cytidylyltransferase (EC 2.7.7.41), encoded by EQW00_RS07940 [WP_001829499.1] or HMPREF9979_RS07265.
- CDP-1,2-dianteisoheptadecanoylglycerol (14-methyl-hexadecanoyl, anteiso-C17) + Glycerol 3-phosphate → CMP + H+ + Phosphatidylglycerophosphate (14-methyl-hexadecanoyl, anteiso-C17) in the cytosol. anteisoheptadecanoyl-CDPdiacylglycerolsn-glycerol-3-phosphate 3-phosphatidyltransferase (EC 2.7.8.5), encoded by HMPREF9979_RS07375 or WP_002439546.1.
- H2O + Phosphatidylglycerophosphate (14-methyl-hexadecanoyl, anteiso-C17) → Phosphatidylglycerol (14-methyl-hexadecanoyl, anteiso-C17) + phosphate in the cytosol. anteisoheptadecanoyl-Phosphatidylglycerophosphate phosphohydrolase (EC 3.1.3.27), no gene assigned.
- CDP-1,2-dianteisoheptadecanoylglycerol (14-methyl-hexadecanoyl, anteiso-C17) + L-serine → CMP + H+ + Phosphatidylserine (14-methyl-hexadecanoyl, anteiso-C17) in the cytosol. anteisoheptadecanoyl-CDPdiacylglycerol-serine O-phosphatidyltransferase (EC 2.7.8.8), no gene assigned.
- H+ + Phosphatidylserine (14-methyl-hexadecanoyl, anteiso-C17) → CO2 + Phosphatidylethanolamine (14-methyl-hexadecanoyl, anteiso-C17) in the cytosol. anteisoheptadecanoyl-phosphatidylserine decarboxylase (EC 4.1.1.65), no gene assigned.
- H2O + 1,2-dianteisoheptadecanoyl-sn-glycerol 3-phosphate (14-methyl-hexadecanoyl, anteiso-C17) → 1,2-Dianteisoheptadecanoyl-sn-glycerol + phosphate in the cytosol. anteisoheptadecanoyl-phosphatidic acid phosphatase (EC 3.1.3.4), no gene assigned.
- 1,2-Dianteisoheptadecanoyl-sn-glycerol + UDPglucose ⇌ H+ + Monoglucosyl-1,2 dianteisoheptadecanoylglycerol + UDP in the cytosol. anteisoheptadecanoyl-UDP-glucosyltransferase (monoglucosyl), encoded by HMPREF9979_RS11570.
- Monoglucosyl-1,2 dianteisoheptadecanoylglycerol + UDPglucose ⇌ Diglucosyl-1,2 dianteisoheptadecanoylglycerol + H+ + UDP in the cytosol. anteisoheptadecanoyl-UDP-glucosyltransferase (diglucosyl), encoded by HMPREF9979_RS11570.
- 1,2-Dianteisoheptadecanoyl-sn-glycerol + ATP → ADP + H+ + 1,2-dianteisoheptadecanoyl-sn-glycerol 3-phosphate (14-methyl-hexadecanoyl, anteiso-C17) in the cytosol. anteisoheptadecanoyl-Diacylglycerol kinase (EC 2.7.1.107), encoded by WP_001830377.1 or WP_002440082.1 or HMPREF9979_RS08740.
- Glycerol 3-phosphate + H+ + fa1coa,Iso-C14:0 CoA Isotetradecanoyl-CoA → 1-isotetradecanoyl-sn-glycerol 3-phosphate (12-methyl-tridecanoyl, iso-C14) + CoA in the cytosol. isotetradecanoyl-glycerol-3-phosphate O-acyltransferase (EC 2.3.1.15), encoded by WP_001831258.1 or (HMPREF9979_RS07110 and HMPREF9979_RS09390).
- 1-isotetradecanoyl-sn-glycerol 3-phosphate (12-methyl-tridecanoyl, iso-C14) + fa1coa,Iso-C14:0 CoA Isotetradecanoyl-CoA → CoA + H+ + 1,2-diisotetradecanoyl-sn-glycerol 3-phosphate (12-methyl-tridecanoyl, iso-C14) in the cytosol. isotetradecanoyl-1-acylglycerol-3-phosphate O-acyltransferase (EC 2.3.1.51), encoded by HMPREF9979_RS08575 or EQW00_RS05675 [WP_001830872.1].
- CTP + H+ + 1,2-diisotetradecanoyl-sn-glycerol 3-phosphate (12-methyl-tridecanoyl, iso-C14) → CDP-1,2-diisotetradecanoylglycerol (12-methyl-tridecanoyl, iso-C14) + Diphosphate in the cytosol. isotetradecanoyl-phosphatidate cytidylyltransferase (EC 2.7.7.41), encoded by HMPREF9979_RS07265 or EQW00_RS07940 [WP_001829499.1].
- CDP-1,2-diisotetradecanoylglycerol (12-methyl-tridecanoyl, iso-C14) + Glycerol 3-phosphate → CMP + H+ + Phosphatidylglycerophosphate (12-methyltridecanoyl, iso-C14) in the cytosol. isotetradecanoyl-CDPdiacylglycerolsn-glycerol-3-phosphate 3-phosphatidyltransferase (EC 2.7.8.5), encoded by HMPREF9979_RS07375 or WP_002439546.1.
- Glycerol 3-phosphate + H+ + fa3coa,Iso-C15:0 CoA Isopentadecanoyl-CoA → 1-isopentadecanoyl-sn-glycerol 3-phosphate (13-methyl-tetradecanoyl, iso-C15) + CoA in the cytosol. isopentadecanoyl-glycerol-3-phosphate O-acyltransferase (EC 2.3.1.15), encoded by WP_001831258.1 or (HMPREF9979_RS07110 and HMPREF9979_RS09390).
- 1-isopentadecanoyl-sn-glycerol 3-phosphate (13-methyl-tetradecanoyl, iso-C15) + fa3coa,Iso-C15:0 CoA Isopentadecanoyl-CoA → CoA + H+ + 1,2-diisopentadecanoyl-sn-glycerol 3-phosphate (13-methyl-tetradecanoyl, iso-C15) in the cytosol. isopentadecanoyl-1-acylglycerol-3-phosphate O-acyltransferase (EC 2.3.1.51), encoded by HMPREF9979_RS08575 or EQW00_RS05675 [WP_001830872.1].
- CTP + H+ + 1,2-diisopentadecanoyl-sn-glycerol 3-phosphate (13-methyl-tetradecanoyl, iso-C15) → CDP-1,2-diisopentadecanoylglycerol (13-methyl-tetradecanoyl, iso-C15) + Diphosphate in the cytosol. isopentadecanoyl-phosphatidate cytidylyltransferase (EC 2.7.7.41), encoded by HMPREF9979_RS07265 or EQW00_RS07940 [WP_001829499.1].
- CDP-1,2-diisopentadecanoylglycerol (13-methyl-tetradecanoyl, iso-C15) + Glycerol 3-phosphate → CMP + H+ + Phosphatidylglycerophosphate (13-methyltetradecanoyl, iso-C15) in the cytosol. isopentadecanoyl-CDPdiacylglycerolsn-glycerol-3-phosphate 3-phosphatidyltransferase (EC 2.7.8.5), encoded by WP_002439546.1 or HMPREF9979_RS07375.
- Glycerol 3-phosphate + H+ + fa6coa,Iso-C16:0 CoA Isohexadecanoyl-CoA → 1-isohexadecanoyl-sn-glycerol 3-phosphate (14-methyl-pentadecanoyl, iso-C16) + CoA in the cytosol. isohexadecanoyl-glycerol-3-phosphate O-acyltransferase (EC 2.3.1.15), encoded by WP_001831258.1 or (HMPREF9979_RS07110 and HMPREF9979_RS09390).